Database (ssbio/AraRoot): Drug metabolism - other enzymes
Organism: Arabidopsis thaliana
6 reactions and 4 genes.
The model file names no subsystems; reactions are grouped by the subsystem or pathway that their identifiers have in BiGG, VMH, KEGG or MetaCyc, so a group may be only a fragment of its pathway.

- 5,6-Dihydro-5-fluorouracil + H2O -> alpha-Fluoro-beta-ureidopropionic acid in the cytosol. 5,6-dihydro-5-fluorouracil amidohydrolase, encoded by PYD2 [AT5G12200].
- 5-FU + 5-Phospho-alpha-D-ribose 1-diphosphate -> 5-Fluorouridine monophosphate + Diphosphate in the cytosol. 5-fluorouridine monophosphate:diphosphate, encoded by AT3G54470.
- 6-Mercaptopurine + 5-Phospho-alpha-D-ribose 1-diphosphate -> 6-Thioinosine-5'-monophosphate + Diphosphate in the cytosol. 6-thioinosine 5'-monophosphate:diphosphate, encoded by HGPT [AT1G71750].
- 6-Methylmercaptopurine + 5-Phospho-alpha-D-ribose 1-diphosphate -> 6-Methylthiopurine 5'-monophosphate ribonucleotide + Diphosphate in the cytosol. 6-methylthiopurine 5'-monophosphate ribonucleotide:diphosphate, encoded by HGPT [AT1G71750].
- 6-Thioxanthine 5'-monophosphate + H2O + ATP + L-Glutamine -> 6-Thioguanosine monophosphate + Diphosphate + AMP + L-Glutamate in the cytosol. 6-thioxanthine 5'-monophosphate:L-glutamine amido-ligase, encoded by AT1G63660.
- Thioguanine + 5-Phospho-alpha-D-ribose 1-diphosphate -> Diphosphate + 6-Thioguanosine monophosphate in the cytosol. 6-thioguanosine monophosphate:diphosphate, encoded by HGPT [AT1G71750].